Path2Models BMID000000142716: Vitamin B6 metabolism
Organism: Helicobacter pylori Puno120
3 reactions and 3 genes.
The model assigns no subsystems; reactions are grouped by the KEGG pathway of their KEGG reaction, so a group may be only a fragment of its pathway. Arrows are two-way because the pipeline did not curate directions.

- 2 H(+) + NADH(2-) + (2S)-2-amino-3-oxo-4-(phosphonatooxy)butanoate <-> 4-(phosphonooxy)-L-threonine + NAD(+) in the intracellular. NAD-dependent threonine 4-phosphate dehydrogenase (EC 1.1.1.262), encoded by HPPN120_08020. KEGG R05681.
- H2O + 4-(phosphonooxy)-L-threonine <-> 4-hydroxy-L-threonine + phosphate in the intracellular. O-Phospho-4-hydroxy-L-threonine phospho-lyase (adding water) (EC 4.2.3.1), encoded by HPPN120_00500. KEGG R05086.
- H(+) + 2 H2O + pyridoxine 5'-phosphate(2-) + phosphate <-> 3-ammonio-2-oxopropyl phosphate(1-) + 1-deoxy-D-xylulose 5-phosphate(2-) in the intracellular. pyridoxine 5'-phosphate synthase (EC 2.6.99.2), encoded by HPPN120_08015. KEGG R05838.

Genes: HPPN120_00500, HPPN120_08020, HPPN120_08015